376_genome (pavan-kumar-s/community_modelling): PWY-8148
Organism: an organism or community that the file does not name
6 reactions and 1 gene.

reaction | equation | compartment | EC | gene rule | PMID
ATP:NAD+ 2'-phosphotransferase | ATP + NAD -> H+ + ADP + NADP | cytosol | 2.7.1.23 | NODE_10_158172_159035 | -
NAD kinase (GTP) | NAD + GTP -> H+ + NADP + GDP | cytosol | 2.7.1.23 | NODE_10_158172_159035 | -
NAD kinase (dATP) | NAD + dATP -> H+ + NADP + dADP | cytosol | 2.7.1.23 | NODE_10_158172_159035 | -
NAD kinase (dGTP) | NAD + dGTP -> H+ + NADP + dGDP | cytosol | 2.7.1.23 | NODE_10_158172_159035 | -
NAD kinase (dCTP) | NAD + dCTP -> H+ + NADP + dCDP | cytosol | 2.7.1.23 | NODE_10_158172_159035 | -
NAD kinase (dTTP) | NAD + TTP -> H+ + NADP + dTDP | cytosol | 2.7.1.23 | NODE_10_158172_159035 | -